One subsystem of AGORA2 Cutibacterium acnes HL005PA4, a genome-scale metabolic model of Cutibacterium acnes HL005PA4, version 2.01: 13 reactions and 20 genes.

1. 3-deoxy-D-arabino-heptulosonate 7-phosphate synthetase, EC 4.1.2.15
   D-Erythrose 4-phosphate + H2O + Phosphoenolpyruvate → 2-Dehydro-3-deoxy-D-arabino-heptonate 7-phosphate + phosphate  (cytosol)
   Genes: unknown gene and HMPREF9597_RS03575 and unknown gene

2. 3-dehydroquinate synthase, EC 4.2.3.4
   2-Dehydro-3-deoxy-D-arabino-heptonate 7-phosphate → 3-Dehydroquinate + phosphate  (cytosol)
   Genes: WP_002547715.1 or WP_002516868.1 or WP_002517435.1 or HMPREF9597_RS05700

3. 3-dehydroquinate dehydratase, irreversible, EC 4.2.1.10
   3-Dehydroquinate → 3-Dehydroshikimate + H2O  (cytosol)
   Genes: HMPREF9597_RS00105 or WP_002514685.1

4. shikimate dehydrogenase, EC 1.1.1.25
   3-Dehydroshikimate + H+ + NADPH ⇌ NADP+ + Shikimate  (cytosol)
   Genes: HMPREF9597_RS05685 or WP_002524946.1

5. shikimate kinase, EC 2.7.1.71
   ATP + Shikimate → ADP + H+ + Shikimate 5-phosphate  (cytosol)
   Genes: 765099.3.1150_1.peg

6. 3-phosphoshikimate 1-carboxyvinyltransferase, EC 2.5.1.19
   Phosphoenolpyruvate + Shikimate 5-phosphate ⇌ 5-O-(1-Carboxyvinyl)-3-phosphoshikimate + phosphate  (cytosol)
   Genes: 765099.3.1059_6.peg

7. chorismate synthase, EC 4.2.3.5
   5-O-(1-Carboxyvinyl)-3-phosphoshikimate → chorismate + phosphate  (cytosol)
   Genes: 765099.3.1151.peg

8. chorismate mutase, EC 5.4.99.5
   chorismate → Prephenate  (cytosol)
   Genes: 765099.3.2284_10.peg

9. L-arogenate:2-oxoglutarate aminotransferase, EC 2.6.1.57
   L-Arogenate + Oxaloacetate ⇌ L-aspartate + Prephenate  (cytosol)
   Genes: 765099.3.1181_20.peg or 765099.3.1471_21.peg or 765099.3.1472_21.peg or 765099.3.496_17.peg

10. 2-hydroxy-6-ketonona-2,4-dienedioic acid hydrolase, EC 3.7.1.-
   H2O + 2-Hydroxy-6-oxonona-2,4-diene-1,9-dioate → H+ + 2-Oxopent-4-enoate + Succinate  (cytosol)
   Genes: HMPREF9597_RS06920

11. 2-hydroxy-6-ketononotrienedioate hydrolase, EC 3.7.1.14
   H2O + 2-hydroxy-6-ketononatrienedioate → Fumarate + H+ + 2-Oxopent-4-enoate  (cytosol)
   Genes: HMPREF9597_RS06920

12. Phenylalanine Transaminase, EC 2.6.1.1, 2.6.1.42, 2.6.1.5, 2.6.1.57, 2.6.1.58, 2.6.1.9
   2-Oxoglutarate + L-phenylalanine ⇌ L-glutamate + keto-phenylpyruvate  (cytosol)
   Genes: 765099.3.1181_20.peg or 765099.3.1471_21.peg or 765099.3.1472_21.peg or 765099.3.496_17.peg

13. L-Phenylalanine ammonia-lyase
   L-phenylalanine ⇌ trans-Cinnamate + Ammonium  (cytosol)
   Genes: WP_002518175.1 or HMPREF9597_RS10090

Genes: 765099.3.2284_10.peg, 765099.3.1151.peg, HMPREF9597_RS03575, WP_002547715.1, WP_002516868.1, WP_002517435.1, HMPREF9597_RS05700, HMPREF9597_RS00105, WP_002514685.1, HMPREF9597_RS06920, 765099.3.1181_20.peg, 765099.3.1471_21.peg, 765099.3.1472_21.peg, 765099.3.496_17.peg, 765099.3.1059_6.peg, WP_002518175.1, HMPREF9597_RS10090, HMPREF9597_RS05685, WP_002524946.1, 765099.3.1150_1.peg

Subsystem: Phenylalanine metabolism